One subsystem of AGORA2 Enterococcus faecalis Fly1, a genome-scale metabolic model of Enterococcus faecalis Fly1, version 2.01: 8 reactions and 14 genes.

reaction | equation | compartment | EC | gene rule | PMID
diaminohydroxyphosphoribosylaminopyrimidine deaminase | 2,5-Diamino-6-hydroxy-4-(5-phosphoribosylamino)-pyrimidine + H2O + H+ -> 5-Amino-6-(5-phosphoribosylamino)uracil + Ammonium | cytosol | 3.5.4.26 | WP_002376716.1 | -
Ferroxidase | 4 Fe2+ + 4 H+ + O2 -> 4 Fe3+ + 2 H2O | cytosol | 1.16.3.1 | EFKG_RS04395 | -
GTP diphosphokinase | ATP + GTP -> AMP + Guanosine 3-diphosphate 5-triphosphate + H+ | cytosol | 2.7.6.5 | EFKG_RS13075 or (WP_002357079.1 or WP_002356484.1 or WP_002356482.1 or EFKG_RS10730) | -
5-Nucleotidase (dTMP) | H2O + NMN -> phosphate + N-Ribosylnicotinamide | cytosol | 3.1.3.35, 3.1.3.5, 3.1.3.89 | WP_025187195.1 or EFKG_RS09260 | -
pyrimidine phosphatase | 5-Amino-6-(5-phosphoribitylamino)uracil + H2O -> 4-(1-D-Ribitylamino)-5-aminouracil + phosphate | cytosol | 3.1.3.- | 565649.5.728.peg | -
Riboflavin Kinase | ATP + Riboflavin -> ADP + FMN + H+ | cytosol | 2.7.1.26 | 565649.5.2117_17_19.peg | -
FMN Adenylyltransferase | ATP + FMN + H+ -> FAD + Diphosphate | cytosol | 2.7.7.2 | 565649.5.2117_17_19.peg | -
FMN reductase | FMN + H+ + NADH -> Reduced FMN + NAD+ | cytosol | 1.5.1.29 | WP_002363762.1 or WP_002360528.1 or WP_002377294.1 | -

Genes: WP_002376716.1, EFKG_RS04395, 565649.5.2117_17_19.peg, WP_002363762.1, WP_002360528.1, WP_002377294.1, EFKG_RS13075, WP_002357079.1, WP_002356484.1, WP_002356482.1, EFKG_RS10730, WP_025187195.1, EFKG_RS09260, 565649.5.728.peg

Subsystem: Vitamin B2 metabolism